One subsystem of C_beijerinckii_791 (DriesClose/Validation-PaRMMoSaHN), a genome-scale metabolic model of an organism or community that the file does not name: 3 reactions and 2 genes.

reaction | equation | compartment | EC | gene rule | PMID
Trimethylaminoacetate:L-homosysteine S-methyltransferase | Homocysteine + BET => L-Methionine + Dimethylglycine | cytosol | 2.1.1.5 | HFBJIN_07570 | -
5,10-Methylenetetrahydrofolate:glycine hydroxymethyltransferase | H2O + Glycine + 5-10-Methylenetetrahydrofolate <=> L-Serine + Tetrahydrofolate | cytosol | 2.1.2.1 | HFBJIN_09645 | -
5,10-methylenetetrahydromethanopterin:glycine hydroxymethyltransferase | L-Serine + H4MPT => H2O + Glycine + 5,10-Methylenetetrahydromethanopterin | cytosol | 2.1.2.1 | HFBJIN_09645 | -

Genes: HFBJIN_09645, HFBJIN_07570

Subsystem: glycine betaine degradation II (mammalian)